A KEGG organism pathway
Organism: Marinobacter sp. CA1 (Prokaryotes > Bacteria > other Gammaproteobacteria > Marinobacter)
Projected from a reference pathway through KEGG orthologs, so not all of it need apply to this organism.
Only part of this genome's gene assignments is listed here.

Reaction sequence 1 (genes listed for only part of it):
1. D-Glyceraldehyde 3-phosphate + Pyruvate <=> 1-Deoxy-D-xylulose 5-phosphate. Pyruvate + D-Glyceraldehyde 3-phosphate <=> 1-Deoxy-D-xylulose 5-phosphate + CO2 (R05636, EC 2.2.1.7). Catalysed by 1-deoxy-D-xylulose-5-phosphate synthase: dxs (J2887_16700).
2. 1-Deoxy-D-xylulose 5-phosphate => 2-C-Methyl-D-erythritol 4-phosphate. Reaction R05688.
3. 2-C-Methyl-D-erythritol 4-phosphate => 4-(Cytidine 5'-diphospho)-2-C-methyl-D-erythritol. 2-C-Methyl-D-erythritol 4-phosphate + CTP <=> 4-(Cytidine 5'-diphospho)-2-C-methyl-D-erythritol + Diphosphate (R05633, EC 2.7.7.60). Catalysed by 2-C-methyl-D-erythritol 4-phosphate cytidylyltransferase: ispD (J2887_13155).
4. 4-(Cytidine 5'-diphospho)-2-C-methyl-D-erythritol => 2-Phospho-4-(cytidine 5'-diphospho)-2-C-methyl-D-erythritol. 4-(Cytidine 5'-diphospho)-2-C-methyl-D-erythritol + ATP <=> 2-Phospho-4-(cytidine 5'-diphospho)-2-C-methyl-D-erythritol + ADP (R05634, EC 2.7.1.148). Catalysed by 4-diphosphocytidyl-2-C-methyl-D-erythritol kinase: ispE (J2887_16235).
5. 2-Phospho-4-(cytidine 5'-diphospho)-2-C-methyl-D-erythritol => 2-C-Methyl-D-erythritol 2,4-cyclodiphosphate. 2-Phospho-4-(cytidine 5'-diphospho)-2-C-methyl-D-erythritol <=> 2-C-Methyl-D-erythritol 2,4-cyclodiphosphate + CMP (R05637, EC 4.6.1.12). Catalysed by 2-C-methyl-D-erythritol 2,4-cyclodiphosphate synthase: ispF (J2887_13150).
6. 2-C-Methyl-D-erythritol 2,4-cyclodiphosphate => 1-Hydroxy-2-methyl-2-butenyl 4-diphosphate. 2-C-Methyl-D-erythritol 2,4-cyclodiphosphate + 2 Reduced ferredoxin <=> 1-Hydroxy-2-methyl-2-butenyl 4-diphosphate + H2O + 2 Oxidized ferredoxin (R08689, EC 1.17.7.1). Catalysed by (E)-4-hydroxy-3-methylbut-2-enyl-diphosphate synthase: ispG (J2887_12165). Alternatively: 1-Hydroxy-2-methyl-2-butenyl 4-diphosphate + H2O + Oxidized flavodoxin <=> 2-C-Methyl-D-erythritol 2,4-cyclodiphosphate + Reduced flavodoxin (R10859, EC 1.17.7.3). Catalysed by (E)-4-hydroxy-3-methylbut-2-enyl-diphosphate synthase: ispG.
7. 1-Hydroxy-2-methyl-2-butenyl 4-diphosphate => Isopentenyl diphosphate. 1-Hydroxy-2-methyl-2-butenyl 4-diphosphate + 2 Reduced ferredoxin + 2 H+ <=> Isopentenyl diphosphate + 2 Oxidized ferredoxin + H2O (R05884, EC 1.17.7.4). Catalysed by 4-hydroxy-3-methylbut-2-en-1-yl diphosphate reductase: ispH (J2887_17025).
8. Isopentenyl diphosphate <=> Dimethylallyl diphosphate. Reaction R01123.

Reaction sequence 2:
1. Dimethylallyl diphosphate + Isopentenyl diphosphate => Geranyl diphosphate. Dimethylallyl diphosphate + Isopentenyl diphosphate <=> Diphosphate + Geranyl diphosphate (R01658, EC 2.5.1.1). Catalysed by geranylgeranyl diphosphate synthase, type II: ispA (J2887_16695).
2. Geranyl diphosphate + Isopentenyl diphosphate => trans,trans-Farnesyl diphosphate. Geranyl diphosphate + Isopentenyl diphosphate <=> Diphosphate + trans,trans-Farnesyl diphosphate (R02003, EC 2.5.1.10). Catalysed by geranylgeranyl diphosphate synthase, type II: ispA.
3. trans,trans-Farnesyl diphosphate + Isopentenyl diphosphate => Geranylgeranyl diphosphate. trans,trans-Farnesyl diphosphate + Isopentenyl diphosphate <=> Diphosphate + Geranylgeranyl diphosphate (R02061, EC 2.5.1.29). Catalysed by geranylgeranyl diphosphate synthase, type II: ispA.

Further reactions:
- 1-Hydroxy-2-methyl-2-butenyl 4-diphosphate => Dimethylallyl diphosphate. Dimethylallyl diphosphate + 2 Oxidized ferredoxin + H2O <=> 1-Hydroxy-2-methyl-2-butenyl 4-diphosphate + 2 Reduced ferredoxin + 2 H+ (R08210, EC 1.17.7.4). Catalysed by 4-hydroxy-3-methylbut-2-en-1-yl diphosphate reductase: ispH.
- trans,trans-Farnesyl diphosphate => di-trans,poly-cis-Undecaprenyl diphosphate. trans,trans-Farnesyl diphosphate + 8 Isopentenyl diphosphate <=> di-trans,poly-cis-Undecaprenyl diphosphate + 8 Diphosphate (R06447, EC 2.5.1.31). Catalysed by undecaprenyl diphosphate synthase: uppS (J2887_07735).
- trans,trans-Farnesyl diphosphate => all-trans-Octaprenyl diphosphate. trans,trans-Farnesyl diphosphate + 5 Isopentenyl diphosphate <=> all-trans-Octaprenyl diphosphate + 5 Diphosphate (R09248, EC 2.5.1.90). Catalysed by octaprenyl-diphosphate synthase: ispB (J2887_17080).

The pathway described above: Terpenoid backbone biosynthesis - Marinobacter sp. CA1
KEGG pathway maca00900
Class: Metabolism > Metabolism of terpenoids and polyketides
